MetaCyc:L-lysine biosynthesis VI in an organism or community that the file does not name
Subsystem of Model Exported from COBRA Toolbox (emilpaulitz/PCM), a genome-scale metabolic model of an organism or community that the file does not name. It holds 7 reactions and 10 genes.

- Adenosine 5-triphosphate + Aspartate -> Adenosine 5-diphosphate + Aspartyl-4-phosphate in the chloroplast. ATP:L-aspartate 4-phosphotransferase (EC 2.7.2.4), encoded by LOC116248332 or LOC116256532 or lcl_NC_045139.1_prot_XP_031476929.1_3713 or lcl_NC_045139.1_prot_XP_049932055.1_3714 or lcl_NC_045144.1_prot_XP_031490839.1_1215.
- NADP+ + Orthophosphate + Aspartate 4-semialdehyde <-> NADPH + H+, proton + Aspartyl-4-phosphate in the chloroplast. L-Aspartate-4-semialdehyde:NADP+ oxidoreductase (phosphorylating) (EC 1.2.1.11), encoded by LOC116263719.
- alpha-Ketoglutarate, 2-Oxoglutarate + Diaminopimelate <-> H2O, water + Glutamate + H+, proton + 2,3,4,5-Tetrahydrodipicolinate in the chloroplast. LL-2,6-diaminoheptanedioate:2-oxoglutarate aminotransferase (EC 2.6.1.83), encoded by LOC116248254.
- H2O, water + Glutamate + H+, proton + 2,3,4,5-Tetrahydrodipicolinate -> alpha-Ketoglutarate, 2-Oxoglutarate + Diaminopimelate in the chloroplast. DAP aminotransferase (EC 2.6.1.83), encoded by LOC116248254. KEGG R07613.
- Diaminopimelate <-> meso-Diaminopimelate in the chloroplast. LL-2,6-Diaminoheptanedioate 2-epimerase (EC 5.1.1.7), encoded by LOC116254499.
- H+, proton + meso-Diaminopimelate -> CO2, carbon dioxide + Lysine in the chloroplast. DAP decarboxylase (EC 4.1.1.20), encoded by LOC116249243 or lcl_NC_045139.1_prot_XP_031478321.1_74. KEGG R00451.
- Pyruvate + Aspartate 4-semialdehyde -> H2O, water + H+, proton + (2S,4S)-4-Hydroxy-2,3,4,5-tetrahydrodipicolinate in the chloroplast. Tetrahydrodipicolinate synthase (EC 4.3.3.7), no gene assigned. KEGG R10147.